Fluorobenzoate degradation in Escherichia coli DEC15E
Subsystem of AGORA2 Escherichia coli DEC15E, a genome-scale metabolic model of Escherichia coli DEC15E, version 2.01. It holds 3 reactions and 1 gene.

1. 3-fluorocyclohexadiene-cis,cis-1,2-diol-1-carboxylate:NAD+oxidoreductase (decarboxylating) (3FCHDCOR)
   3-Fluorocyclohexadiene-cis,cis-1,2-diol-1-carboxylate + NAD+ → 3-Fluorocatechol + CO2 + NADH  (cytosol)
   Genes: WP_000347664.1

2. 4-fluorocyclohexadiene-cis,cis-1,2-diol-1-carboxylate:NAD+oxidoreductase (decarboxylating) (4FCHDCOR)
   4-Fluorocyclohexadiene-cis,cis-1,2-diol-1-carboxylate + NAD+ ⇌ 4-Fluorocatechol + CO2 + NADH  (cytosol)
   Genes: WP_000347664.1

3. 5-Fluorocyclohexadiene-cis,cis-1,2-diol-1-carboxylate:NAD+oxidoreductase (decarboxylating) (5FCHDCOR)
   5-Fluorocyclohexadiene-cis,cis-1,2-diol-1-carboxylate + NAD+ ⇌ 4-Fluorocatechol + CO2 + NADH  (cytosol)
   Genes: WP_000347664.1